MLST in Nitrobacter winogradskyi
Subsystem of Nitrobacter winogradskyi Nb-255 SEED model (ModelSEED/ProjectNotebooks), a genome-scale metabolic model of Nitrobacter winogradskyi. It holds 3 reactions and 2 genes.

1. ATP:(d)GMP phosphotransferase, EC 2.7.4.8
   ATP + dGMP ⇌ ADP + dGDP  (cytosol)
   Genes: peg.1304

2. ATP:(d)GMP phosphotransferase, EC 2.7.4.8
   ATP + GMP ⇌ ADP + GDP  (cytosol)
   Genes: peg.1304

3. D-Glyceraldehyde-3-phosphate ketol-isomerase, EC 5.3.1.1
   Glyceraldehyde3-phosphate ⇌ Glycerone-phosphate  (cytosol)
   Genes: peg.1889

Genes: peg.1304, peg.1889